Biosynthesis of secondary metabolites - Pseudoprevotella muciniphila (part 2 of 2)
KEGG pathway alq01110
Organism: Pseudoprevotella muciniphila (Prokaryotes > Bacteria > Bacteroidota > Pseudoprevotella)
Genes are placed on KEGG's reference pathway by orthology. The organism may not use every step.

## Further reactions
* D-Mannose 6-phosphate <=> D-Mannose 1-phosphate (R01818, EC 5.4.2.8). Catalysed by phosphomannomutase: glmM (C7Y71_005100).
* D-Mannose 1-phosphate <=> GDP-mannose. GTP + D-Mannose 1-phosphate <=> Diphosphate + GDP-mannose (R00885, EC 2.7.7.13). Catalysed by mannose-1-phosphate guanylyltransferase: C7Y71_002490, C7Y71_008775.
* Anthraniloyl-CoA <=> 2-Methylquinolin-4-ol. Anthraniloyl-CoA + 2 Malonyl-CoA <=> 2-Methylquinolin-4-ol + 3 CO2 + 3 CoA (R12049, EC 2.3.1.-). Catalysed by acyl carrier protein: C7Y71_006360.
* Indoleglycerol phosphate <=> Indole. Indoleglycerol phosphate <=> Indole + D-Glyceraldehyde 3-phosphate (R02340, EC 4.2.1.20). Catalysed by tryptophan synthase beta chain: C7Y71_008430.
* L-Methionine <=> S-Adenosyl-L-methionine. Orthophosphate + Diphosphate + S-Adenosyl-L-methionine <=> ATP + L-Methionine + H2O (R00177, EC 2.5.1.6). Catalysed by S-adenosylmethionine synthetase: C7Y71_006310.
* Acetyl-CoA + Oxaloacetate <=> Citrate. Citrate + CoA <=> Acetyl-CoA + H2O + Oxaloacetate (R00351, EC 2.3.3.5). Catalysed by 2-methylcitrate synthase: C7Y71_009005.
* (S)-Malate <=> Oxaloacetate. (S)-Malate + NAD+ <=> Oxaloacetate + NADH + H+ (R00342, EC 1.1.1.37). Catalysed by malate dehydrogenase: C7Y71_008050.
* ADP-glucose <=> Amylose. ADP-glucose + Amylose <=> ADP + Amylose (R02421, EC 2.4.1.21). Catalysed by starch synthase: C7Y71_002355.
* Amylose <=> Starch (R02110, EC 2.4.1.18). Catalysed by 1,4-alpha-glucan branching enzyme: C7Y71_003165.
* Indoleglycerol phosphate <=> L-Tryptophan. L-Serine + Indoleglycerol phosphate <=> L-Tryptophan + D-Glyceraldehyde 3-phosphate + H2O (R02722, EC 4.2.1.20). Catalysed by tryptophan synthase beta chain: C7Y71_008430.
* L-Arogenate <=> L-Phenylalanine. L-Arogenate <=> L-Phenylalanine + H2O + CO2 (R00691, EC 4.2.1.51, 4.2.1.91). Catalysed by cyclohexadienyl dehydratase: C7Y71_000395; prephenate dehydratase: C7Y71_004540.
* trans,trans-Farnesyl diphosphate <=> di-trans,poly-cis-Undecaprenyl diphosphate. trans,trans-Farnesyl diphosphate + 8 Isopentenyl diphosphate <=> di-trans,poly-cis-Undecaprenyl diphosphate + 8 Diphosphate (R06447, EC 2.5.1.31). Catalysed by undecaprenyl diphosphate synthase: C7Y71_007950.
* trans,trans-Farnesyl diphosphate <=> all-trans-Octaprenyl diphosphate. trans,trans-Farnesyl diphosphate + 5 Isopentenyl diphosphate <=> all-trans-Octaprenyl diphosphate + 5 Diphosphate (R09248, EC 2.5.1.90). Catalysed by octaprenyl-diphosphate synthase: C7Y71_006880.
* Acyl-carrier protein + Malonyl-CoA <=> Malonyl-[acyl-carrier protein]. Malonyl-CoA + Acyl-carrier protein <=> CoA + Malonyl-[acyl-carrier protein] (R01626, EC 2.3.1.39). Catalysed by [acyl-carrier-protein] S-malonyltransferase: fabD (C7Y71_002890).
* Malonyl-CoA <=> Dodecanoyl-[acyl-carrier protein]. Malonyl-CoA + Acetyl-CoA <=> Dodecanoyl-[acyl-carrier protein] (R11671). Catalysed by 3-oxoacyl-[acyl-carrier protein] reductase: fabG (C7Y71_010220); [acyl-carrier-protein] S-malonyltransferase: fabD.
* L-Aspartate <=> Oxaloacetate. L-Aspartate + 2-Oxoglutarate <=> Oxaloacetate + L-Glutamate (R00355, EC 2.6.1.1). Catalysed by aspartate aminotransferase: C7Y71_000220, C7Y71_005045.
* Oxaloacetate <=> Phosphoenolpyruvate. ATP + Oxaloacetate <=> ADP + Phosphoenolpyruvate + CO2 (R00341, EC 4.1.1.49). Catalysed by phosphoenolpyruvate carboxykinase (ATP): pckA (C7Y71_008015).
* Pyruvate <=> Acetyl-CoA. Pyruvate + CoA + NAD+ <=> Acetyl-CoA + CO2 + NADH + H+ (R00209, EC 1.2.1.104). Catalysed by dihydrolipoyl dehydrogenase: lpdA.
* Pyruvate <=> Acetyl-CoA. 2 Reduced ferredoxin + Acetyl-CoA + CO2 + 2 H+ <=> 2 Oxidized ferredoxin + Pyruvate + CoA (R01196, EC 1.2.7.1, 1.2.7.11). Catalysed by 2-oxoglutarate/2-oxoacid ferredoxin oxidoreductase subunit alpha: vorB (C7Y71_011785); 2-oxoglutarate/2-oxoacid ferredoxin oxidoreductase subunit beta: C7Y71_011775; pyruvate-ferredoxin/flavodoxin oxidoreductase: nifJ (C7Y71_010770).
* L-Tyrosine <=> 3-(4-Hydroxyphenyl)pyruvate. L-Tyrosine + 2-Oxoglutarate <=> 3-(4-Hydroxyphenyl)pyruvate + L-Glutamate (R00734, EC 2.6.1.1, 2.6.1.9). Catalysed by aspartate aminotransferase: C7Y71_000220, C7Y71_005045; histidinol-phosphate aminotransferase: hisC.
* Dimethylallyl diphosphate <=> tRNA containing 6-isopentenyladenosine. Dimethylallyl diphosphate + tRNA adenine <=> Diphosphate + tRNA containing 6-isopentenyladenosine (R01122, EC 2.5.1.75). Catalysed by tRNA dimethylallyltransferase: miaA (C7Y71_011150), miaA (C7Y71_011310).
* Dimethylallyl diphosphate <=> 1-Hydroxy-2-methyl-2-butenyl 4-diphosphate. Dimethylallyl diphosphate + 2 Oxidized ferredoxin + H2O <=> 1-Hydroxy-2-methyl-2-butenyl 4-diphosphate + 2 Reduced ferredoxin + 2 H+ (R08210, EC 1.17.7.4). Catalysed by 4-hydroxy-3-methylbut-2-en-1-yl diphosphate reductase: C7Y71_008855.
* L-Histidine <=> Histamine. L-Histidine <=> Histamine + CO2 (R01167, EC 4.1.1.22). Catalysed by histidine decarboxylase: C7Y71_004095.
* 2-Oxoglutarate <=> Succinyl-CoA. 2 Reduced ferredoxin + Succinyl-CoA + CO2 + 2 H+ <=> 2 Oxidized ferredoxin + 2-Oxoglutarate + CoA (R01197, EC 1.2.7.11, 1.2.7.3). Catalysed by 2-oxoglutarate/2-oxoacid ferredoxin oxidoreductase subunit alpha: vorB; 2-oxoglutarate/2-oxoacid ferredoxin oxidoreductase subunit beta: C7Y71_011775; 2-oxoglutarate ferredoxin oxidoreductase subunit delta: C7Y71_011790; 2-oxoglutarate ferredoxin oxidoreductase subunit gamma: C7Y71_011770.
* 2-Oxoglutarate <=> Succinyl-CoA. 2-Oxoglutarate + CoA + NAD+ <=> Succinyl-CoA + CO2 + NADH + H+ (R08549, EC 1.2.1.105). Catalysed by dihydrolipoyl dehydrogenase: lpdA.
* L-Glutamate <=> 2-Oxoglutarate. 2 L-Glutamate + NADP+ <=> L-Glutamine + 2-Oxoglutarate + NADPH + H+ (R00114, EC 1.4.1.13). Catalysed by glutamate synthase (NADPH) small chain: C7Y71_011710.
* N-Acetyl-L-glutamate <=> N-Acetyl-L-glutamate 5-phosphate. ATP + N-Acetyl-L-glutamate <=> ADP + N-Acetyl-L-glutamate 5-phosphate (R02649, EC 2.7.2.8). Catalysed by acetylglutamate kinase: argB (C7Y71_006070).
* 3-Phospho-D-glycerate <=> 3-Phospho-D-glyceroyl phosphate. ATP + 3-Phospho-D-glycerate <=> ADP + 3-Phospho-D-glyceroyl phosphate (R01512, EC 2.7.2.3). Catalysed by phosphoglycerate kinase: pgk (C7Y71_003145).
* 3-Phospho-D-glycerate <=> 3-Phosphonooxypyruvate. 3-Phospho-D-glycerate + NAD+ <=> 3-Phosphonooxypyruvate + NADH + H+ (R01513, EC 1.1.1.95). Catalysed by D-3-phosphoglycerate dehydrogenase / 2-oxoglutarate reductase: C7Y71_001130.
* L-Serine <=> Pyruvate. L-Serine <=> Pyruvate + Ammonia (R00220, EC 4.3.1.17, 4.3.1.19). Catalysed by L-serine dehydratase: C7Y71_002285; threonine dehydratase: C7Y71_006775.
* O-Phospho-L-serine <=> 3-Phosphonooxypyruvate. O-Phospho-L-serine + 2-Oxoglutarate <=> 3-Phosphonooxypyruvate + L-Glutamate (R04173, EC 2.6.1.52). Catalysed by phosphoserine aminotransferase: serC (C7Y71_001125).
* L-Cystathionine <=> L-Homocysteine. L-Cystathionine + H2O <=> L-Homocysteine + Ammonia + Pyruvate (R01286, EC 4.4.1.13). Catalysed by cysteine-S-conjugate beta-lyase: C7Y71_007015.
* L-Homocysteine <=> L-Methionine. 5-Methyltetrahydrofolate + L-Homocysteine <=> Tetrahydrofolate + L-Methionine (R00946, EC 2.1.1.13). Catalysed by 5-methyltetrahydrofolate--homocysteine methyltransferase: metH (C7Y71_011280).
* 2-(2'-Methylthio)ethylmalic acid <=> 3-(2'-Methylthio)ethylmalic acid (R08620, EC 4.2.1.170). Catalysed by 3-isopropylmalate/(R)-2-methylmalate dehydratase large subunit: leuC.
* 2-Oxo-5-methylthiopentanoic acid <=> Homomethionine. 2-Oxo-5-methylthiopentanoic acid + L-Amino acid <=> Homomethionine + 2-Oxo acid (R08622, EC 2.6.1.-). Catalysed by branched-chain amino acid aminotransferase: C7Y71_010350.
* D-Glycerate <=> 2-Phospho-D-glycerate. D-Glycerate + ATP <=> 2-Phospho-D-glycerate + ADP (R08572, EC 2.7.1.165). Catalysed by glycerate 2-kinase: C7Y71_006925.
* 2-Phospho-D-glycerate <=> Phosphoenolpyruvate. 2-Phospho-D-glycerate <=> Phosphoenolpyruvate + H2O (R00658, EC 4.2.1.11). Catalysed by enolase 1/2/3: C7Y71_005370.
* 2-Phospho-D-glycerate <=> 3-Phospho-D-glycerate (R01518, EC 5.4.2.12). Catalysed by 2,3-bisphosphoglycerate-independent phosphoglycerate mutase: C7Y71_008435.
* Ammonia <=> L-Glutamine. L-Glutamine + H2O <=> L-Glutamate + Ammonia (R00256, EC 6.3.5.5). Catalysed by carbamoyl-phosphate synthase large subunit: carB; carbamoyl-phosphate synthase small subunit: carA.
* CDP-diacylglycerol <=> Phosphatidylserine. CDP-diacylglycerol + L-Serine <=> CMP + Phosphatidylserine (R01800, EC 2.7.8.8). Catalysed by CDP-diacylglycerol---serine O-phosphatidyltransferase: C7Y71_004845.
* Phosphatidylserine <=> Phosphatidylethanolamine. Phosphatidylserine <=> Phosphatidylethanolamine + CO2 (R02055, EC 4.1.1.65). Catalysed by phosphatidylserine decarboxylase: C7Y71_004850.
* Phosphatidate <=> CDP-diacylglycerol. CTP + Phosphatidate <=> Diphosphate + CDP-diacylglycerol (R01799, EC 2.7.7.41). Catalysed by phosphatidate cytidylyltransferase: C7Y71_011385.
* Phosphatidate <=> 1-Acyl-sn-glycerol 3-phosphate. Phosphatidate + CoA <=> 1-Acyl-sn-glycerol 3-phosphate + Acyl-CoA (R02241, EC 2.3.1.51). Catalysed by 1-acyl-sn-glycerol-3-phosphate acyltransferase: C7Y71_002110.
* ADP <=> ATP. ATP + NDP <=> ADP + Nucleoside triphosphate (R00331, EC 2.7.4.6). Catalysed by nucleoside-diphosphate kinase: C7Y71_000280.
* N-Acetyl-L-glutamate 5-semialdehyde <=> N-Acetyl-L-glutamate 5-phosphate. N-Acetyl-L-glutamate 5-semialdehyde + Orthophosphate + NADP+ <=> N-Acetyl-L-glutamate 5-phosphate + NADPH + H+ (R03443, EC 1.2.1.38). Catalysed by N-acetyl-gamma-glutamyl-phosphate reductase: C7Y71_006045.
* sn-Glycerol 3-phosphate <=> Glycerone phosphate. sn-Glycerol 3-phosphate + NAD+ <=> Glycerone phosphate + NADH + H+ (R00842, EC 1.1.1.94). Catalysed by glycerol-3-phosphate dehydrogenase (NAD(P)+): C7Y71_011685.
* sn-Glycerol 3-phosphate <=> Glycerone phosphate. sn-Glycerol 3-phosphate + NADP+ <=> Glycerone phosphate + NADPH + H+ (R00844, EC 1.1.1.94). Catalysed by glycerol-3-phosphate dehydrogenase (NAD(P)+): C7Y71_011685.
* D-Ribulose 5-phosphate <=> D-Xylulose 5-phosphate (R01529, EC 5.1.3.1). Catalysed by ribulose-phosphate 3-epimerase: rpe (C7Y71_011080).
* 2-Polyprenyl-6-methoxy-1,4-benzoquinone <=> 2-Polyprenyl-3-methyl-6-methoxy-1,4-benzoquinone. 2-Polyprenyl-6-methoxy-1,4-benzoquinone + S-Adenosyl-L-methionine <=> 2-Polyprenyl-3-methyl-6-methoxy-1,4-benzoquinone + S-Adenosyl-L-homocysteine (R08774). Catalysed by demethylmenaquinone methyltransferase / 2-methoxy-6-polyprenyl-1,4-benzoquinol methylase: ubiE.
* D-Fructose 6-phosphate <=> D-Fructose 1,6-bisphosphate. ATP + D-Fructose 6-phosphate <=> ADP + D-Fructose 1,6-bisphosphate (R00756, EC 2.7.1.11). Catalysed by 6-phosphofructokinase 1: pfkA (C7Y71_001675).
* D-Fructose 1,6-bisphosphate <=> Glycerone phosphate + D-Glyceraldehyde 3-phosphate (R01068, EC 4.1.2.13). Catalysed by fructose-bisphosphate aldolase, class II: C7Y71_001745.
* D-Glyceraldehyde 3-phosphate <=> Glycerone phosphate (R01015, EC 5.3.1.1). Catalysed by triosephosphate isomerase (TIM): C7Y71_001650.
* D-Glyceraldehyde 3-phosphate <=> 3-Phospho-D-glyceroyl phosphate. D-Glyceraldehyde 3-phosphate + Orthophosphate + NAD+ <=> 3-Phospho-D-glyceroyl phosphate + NADH + H+ (R01061, EC 1.2.1.12). Catalysed by glyceraldehyde 3-phosphate dehydrogenase (phosphorylating): gap (C7Y71_011210).
* D-Glyceraldehyde 3-phosphate + D-Fructose 6-phosphate <=> D-Erythrose 4-phosphate + D-Xylulose 5-phosphate. D-Fructose 6-phosphate + D-Glyceraldehyde 3-phosphate <=> D-Erythrose 4-phosphate + D-Xylulose 5-phosphate (R01067, EC 2.2.1.1). Catalysed by transketolase: C7Y71_000810.
* D-Glyceraldehyde 3-phosphate + Sedoheptulose 7-phosphate <=> D-Xylulose 5-phosphate + D-Ribose 5-phosphate. Sedoheptulose 7-phosphate + D-Glyceraldehyde 3-phosphate <=> D-Ribose 5-phosphate + D-Xylulose 5-phosphate (R01641, EC 2.2.1.1). Catalysed by transketolase: C7Y71_000810.
* D-Ribose 5-phosphate <=> 5-Phospho-alpha-D-ribose 1-diphosphate. ATP + D-Ribose 5-phosphate <=> AMP + 5-Phospho-alpha-D-ribose 1-diphosphate (R01049, EC 2.7.6.1). Catalysed by ribose-phosphate pyrophosphokinase: C7Y71_002340.
* D-Ribose 5-phosphate <=> D-Ribulose 5-phosphate (R01056, EC 5.3.1.6). Catalysed by ribose 5-phosphate isomerase B: rpiB (C7Y71_000805).
* D-Fructose 6-phosphate <=> D-Fructose 1,6-bisphosphate. D-Fructose 1,6-bisphosphate + H2O <=> D-Fructose 6-phosphate + Orthophosphate (R00762, EC 3.1.3.11). Catalysed by fructose-1,6-bisphosphatase III: C7Y71_002290.
* D-Fructose 6-phosphate <=> D-Fructose 1,6-bisphosphate. Diphosphate + D-Fructose 6-phosphate <=> Orthophosphate + D-Fructose 1,6-bisphosphate (R00764, EC 2.7.1.90). Catalysed by diphosphate-dependent phosphofructokinase: C7Y71_011235.
* 2-Oxoadipate <=> Glutaryl-CoA. 2-Oxoadipate + CoA + NAD+ <=> Glutaryl-CoA + CO2 + NADH + H+ (R01933, EC 1.2.1.-). Catalysed by dihydrolipoyl dehydrogenase: lpdA.
* Indole <=> L-Tryptophan. L-Serine + Indole <=> L-Tryptophan + H2O (R00674, EC 4.2.1.20). Catalysed by tryptophan synthase beta chain: C7Y71_008430.
* meso-2,6-Diaminoheptanedioate <=> L-2-Amino-6-oxoheptanedioate. meso-2,6-Diaminoheptanedioate + NADP+ + H2O <=> L-2-Amino-6-oxoheptanedioate + Ammonia + NADPH + H+ (R02755, EC 1.4.1.16). Catalysed by diaminopimelate dehydrogenase: C7Y71_009490.
* L-Arginine <=> Agmatine. L-Arginine <=> Agmatine + CO2 (R00566, EC 4.1.1.19). Catalysed by arginine decarboxylase: C7Y71_007565.
* Agmatine <=> N-Carbamoylputrescine. Agmatine + H2O <=> N-Carbamoylputrescine + Ammonia (R01416, EC 3.5.3.12). Catalysed by agmatine deiminase: C7Y71_002125.
* Agmatine <=> N1-[(S)-3-amino-3-carboxypropyl]agmatine. N1-[(S)-3-amino-3-carboxypropyl]agmatine + NADP+ + H2O <=> Agmatine + L-Aspartate 4-semialdehyde + NADPH + H+ (R13291, EC 1.5.1.55). Catalysed by carboxyaminopropylagmatine dehydrogenase: C7Y71_003980.
* N1-[(S)-3-amino-3-carboxypropyl]agmatine <=> N1-(3-Aminopropyl)agmatine. N1-[(S)-3-amino-3-carboxypropyl]agmatine <=> N1-(3-Aminopropyl)agmatine + CO2 (R13284, EC 4.1.1.127). Catalysed by carboxyaminopropylagmatine decarboxylase: nspC (C7Y71_001540).
* Isocitrate <=> Oxalosuccinate. Isocitrate + NADP+ <=> Oxalosuccinate + NADPH + H+ (R01899, EC 1.1.1.42). Catalysed by isocitrate dehydrogenase: C7Y71_009010.
* Oxalosuccinate <=> 2-Oxoglutarate. Oxalosuccinate <=> 2-Oxoglutarate + CO2 (R00268, EC 1.1.1.42). Catalysed by isocitrate dehydrogenase: C7Y71_009010.
* (S)-Malate <=> Fumarate. (S)-Malate <=> Fumarate + H2O (R01082, EC 4.2.1.2). Catalysed by fumarate hydratase, class I: C7Y71_011490.
* D-Glucose 1-phosphate <=> alpha-D-Glucose 6-phosphate (R00959, EC 5.4.2.2). Catalysed by phosphoglucomutase: C7Y71_003450.
* alpha-D-Glucose 6-phosphate <=> beta-D-Glucose 6-phosphate (R02739, EC 5.3.1.9). Catalysed by glucose-6-phosphate isomerase: C7Y71_011660.
* alpha-D-Glucose 6-phosphate <=> beta-D-Fructose 6-phosphate (R02740, EC 5.3.1.9). Catalysed by glucose-6-phosphate isomerase: C7Y71_011660.
* alpha-D-Glucose 6-phosphate <=> D-Fructose 6-phosphate (R13199, EC 5.3.1.9). Catalysed by glucose-6-phosphate isomerase: C7Y71_011660.
* D-Glucose 1-phosphate <=> D-Glucose 6-phosphate (R08639, EC 5.4.2.2). Catalysed by phosphoglucomutase: C7Y71_003450.
* D-Glucose 6-phosphate <=> D-Glucose. ATP + D-Glucose <=> ADP + D-Glucose 6-phosphate (R00299, EC 2.7.1.2). Catalysed by glucokinase: C7Y71_002280.
* D-Glucose 6-phosphate <=> D-Fructose 6-phosphate (R00771, EC 5.3.1.9). Catalysed by glucose-6-phosphate isomerase: C7Y71_011660.
* D-Glucose 6-phosphate <=> 1D-myo-Inositol 3-phosphate (R07324, EC 5.5.1.4). Catalysed by myo-inositol-1-phosphate synthase: C7Y71_007410.
* Starch <=> D-Glucose 1-phosphate. Starch + Orthophosphate <=> Amylose + D-Glucose 1-phosphate (R02111, EC 2.4.1.1). Catalysed by glycogen phosphorylase: glgP (C7Y71_001325); 4-alpha-glucanotransferase: C7Y71_000275.
* Starch <=> Maltose + Dextrin. Starch <=> Dextrin + Maltose (R02112, EC 3.2.1.1). Catalysed by alpha-amylase: C7Y71_001305.
* Maltodextrin <=> Maltose. Maltodextrin + H2O <=> Maltose (R11262, EC 3.2.1.1). Catalysed by alpha-amylase: C7Y71_001305.
* L-Homoserine <=> O-Succinyl-L-homoserine. Succinyl-CoA + L-Homoserine <=> CoA + O-Succinyl-L-homoserine (R01777, EC 2.3.1.46). Catalysed by homoserine O-succinyltransferase/O-acetyltransferase: C7Y71_001635.
* Succinate <=> Fumarate. Quinone + Succinate <=> Hydroquinone + Fumarate (R02164, EC 1.3.5.1). Catalysed by succinate dehydrogenase flavoprotein subunit: C7Y71_006475; succinate dehydrogenase iron-sulfur subunit: C7Y71_006470; succinate dehydrogenase cytochrome b subunit: C7Y71_006480.
* L-Threonine <=> 2-Oxobutanoate. L-Threonine <=> 2-Oxobutanoate + Ammonia (R00996, EC 4.3.1.19). Catalysed by threonine dehydratase: C7Y71_006775.
* Aminofructose 6-phosphate <=> Iminoerythrose 4-phosphate. Aminofructose 6-phosphate + D-Ribose 5-phosphate <=> Iminoerythrose 4-phosphate + Sedoheptulose 7-phosphate (R06590, EC 2.2.1.1). Catalysed by transketolase: C7Y71_000810.
* AMP <=> ADP. ATP + AMP <=> 2 ADP (R00127, EC 2.7.4.3). Catalysed by adenylate kinase: C7Y71_000480.
* IMP <=> 1-(5'-Phosphoribosyl)-5-formamido-4-imidazolecarboxamide. IMP + H2O <=> 1-(5'-Phosphoribosyl)-5-formamido-4-imidazolecarboxamide (R01127, EC 3.5.4.10). Catalysed by phosphoribosylaminoimidazolecarboxamide formyltransferase / IMP cyclohydrolase: C7Y71_000270.
* IMP <=> Xanthosine 5'-phosphate. IMP + NAD+ + H2O <=> Xanthosine 5'-phosphate + NADH + H+ (R01130, EC 1.1.1.205). Catalysed by IMP dehydrogenase: guaB (C7Y71_003420).
* Xanthosine 5'-phosphate <=> Xanthine. Xanthosine 5'-phosphate + Diphosphate <=> Xanthine + 5-Phospho-alpha-D-ribose 1-diphosphate (R02142, EC 2.4.2.22, 2.4.2.8). Catalysed by hypoxanthine phosphoribosyltransferase: hpt (C7Y71_000475); xanthine phosphoribosyltransferase: xpt (C7Y71_010295).
* Xanthosine 5'-phosphate <=> Xanthosine. Xanthosine 5'-phosphate + H2O <=> Xanthosine + Orthophosphate (R02719, EC 3.1.3.5). Catalysed by 5'/3'-nucleotidase: surE (C7Y71_005265).
* Xanthosine <=> Xanthine. Xanthosine + Orthophosphate <=> Xanthine + alpha-D-Ribose 1-phosphate (R02297, EC 2.4.2.1). Catalysed by purine-nucleoside phosphorylase: C7Y71_005190.
* L-Asparagine <=> L-Aspartate. ATP + L-Aspartate + Ammonia <=> AMP + Diphosphate + L-Asparagine (R00483, EC 6.3.1.1). Catalysed by aspartate--ammonia ligase: C7Y71_010185.
* L-Asparagine <=> L-Aspartate. ATP + L-Aspartate + L-Glutamine + H2O <=> AMP + Diphosphate + L-Asparagine + L-Glutamate (R00578, EC 6.3.5.4). Catalysed by asparagine synthase (glutamine-hydrolysing): C7Y71_010625.
* N-Acetylornithine <=> L-Ornithine. N-Acetylornithine + H2O <=> Acetate + L-Ornithine (R00669, EC 3.5.1.16). Catalysed by acetylornithine deacetylase: C7Y71_006075.
* 5-Phosphoribosylamine <=> 5-Phospho-alpha-D-ribose 1-diphosphate. 5-Phosphoribosylamine + Diphosphate + L-Glutamate <=> L-Glutamine + 5-Phospho-alpha-D-ribose 1-diphosphate + H2O (R01072, EC 2.4.2.14). Catalysed by amidophosphoribosyltransferase: C7Y71_006140.
* L-Leucine <=> 4-Methyl-2-oxopentanoate. L-Leucine + 2-Oxoglutarate <=> 4-Methyl-2-oxopentanoate + L-Glutamate (R01090, EC 2.6.1.42). Catalysed by branched-chain amino acid aminotransferase: C7Y71_010350.
* alpha-D-Glucose <=> beta-D-Glucose (R01602, EC 5.1.3.3). Catalysed by aldose 1-epimerase: C7Y71_001725.
* beta-D-Glucose <=> beta-D-Glucose 6-phosphate. ATP + beta-D-Glucose <=> ADP + beta-D-Glucose 6-phosphate (R01600, EC 2.7.1.2). Catalysed by glucokinase: C7Y71_002280.
* alpha-D-Glucose <=> alpha-D-Glucose 6-phosphate. ATP + alpha-D-Glucose <=> ADP + alpha-D-Glucose 6-phosphate (R01786, EC 2.7.1.2). Catalysed by glucokinase: C7Y71_002280.
* N-Acetylornithine <=> N-Acetyl-L-glutamate 5-semialdehyde. N-Acetylornithine + 2-Oxoglutarate <=> N-Acetyl-L-glutamate 5-semialdehyde + L-Glutamate (R02283, EC 2.6.1.11). Catalysed by acetylornithine/N-succinyldiaminopimelate aminotransferase: C7Y71_006060.
* 5-Phosphoribosylamine <=> 5'-Phosphoribosylglycinamide. ATP + 5-Phosphoribosylamine + Glycine <=> ADP + Orthophosphate + 5'-Phosphoribosylglycinamide (R04144, EC 6.3.4.13). Catalysed by phosphoribosylamine---glycine ligase: purD (C7Y71_007630).
* 5'-Phosphoribosylglycinamide <=> 5'-Phosphoribosyl-N-formylglycinamide. 10-Formyltetrahydrofolate + 5'-Phosphoribosylglycinamide <=> Tetrahydrofolate + 5'-Phosphoribosyl-N-formylglycinamide (R04325, EC 2.1.2.2). Catalysed by phosphoribosylglycinamide formyltransferase 1: C7Y71_009095.
* 5'-Phosphoribosyl-N-formylglycinamide <=> 2-(Formamido)-N1-(5'-phosphoribosyl)acetamidine. ATP + 5'-Phosphoribosyl-N-formylglycinamide + L-Glutamine + H2O <=> ADP + Orthophosphate + 2-(Formamido)-N1-(5'-phosphoribosyl)acetamidine + L-Glutamate (R04463, EC 6.3.5.3). Catalysed by phosphoribosylformylglycinamidine synthase: C7Y71_009710.
* 2-(Formamido)-N1-(5'-phosphoribosyl)acetamidine <=> Aminoimidazole ribotide. ATP + 2-(Formamido)-N1-(5'-phosphoribosyl)acetamidine <=> ADP + Orthophosphate + Aminoimidazole ribotide (R04208, EC 6.3.3.1). Catalysed by phosphoribosylformylglycinamidine cyclo-ligase: C7Y71_001460.
* 5-Carboxyamino-1-(5-phospho-D-ribosyl)imidazole <=> 1-(5-Phospho-D-ribosyl)-5-amino-4-imidazolecarboxylate (R07405, EC 5.4.99.18). Catalysed by 5-(carboxyamino)imidazole ribonucleotide mutase: purE (C7Y71_006530).
* 1-(5-Phospho-D-ribosyl)-5-amino-4-imidazolecarboxylate <=> 1-(5'-Phosphoribosyl)-5-amino-4-(N-succinocarboxamide)-imidazole. ATP + 1-(5-Phospho-D-ribosyl)-5-amino-4-imidazolecarboxylate + L-Aspartate <=> ADP + Orthophosphate + 1-(5'-Phosphoribosyl)-5-amino-4-(N-succinocarboxamide)-imidazole (R04591, EC 6.3.2.6). Catalysed by phosphoribosylaminoimidazole-succinocarboxamide synthase: C7Y71_011165.
* 1-(5'-Phosphoribosyl)-5-amino-4-(N-succinocarboxamide)-imidazole <=> 1-(5'-Phosphoribosyl)-5-amino-4-imidazolecarboxamide. 1-(5'-Phosphoribosyl)-5-amino-4-(N-succinocarboxamide)-imidazole <=> Fumarate + 1-(5'-Phosphoribosyl)-5-amino-4-imidazolecarboxamide (R04559, EC 4.3.2.2). Catalysed by adenylosuccinate lyase: C7Y71_011255.
* 1-(5'-Phosphoribosyl)-5-amino-4-imidazolecarboxamide <=> 1-(5'-Phosphoribosyl)-5-formamido-4-imidazolecarboxamide. 10-Formyltetrahydrofolate + 1-(5'-Phosphoribosyl)-5-amino-4-imidazolecarboxamide <=> Tetrahydrofolate + 1-(5'-Phosphoribosyl)-5-formamido-4-imidazolecarboxamide (R04560, EC 2.1.2.3). Catalysed by phosphoribosylaminoimidazolecarboxamide formyltransferase / IMP cyclohydrolase: C7Y71_000270.
* 2-Octaprenyl-6-methoxy-1,4-benzoquinone <=> 2-Octaprenyl-3-methyl-6-methoxy-1,4-benzoquinone. 2-Octaprenyl-6-methoxy-1,4-benzoquinone + S-Adenosyl-L-methionine <=> 2-Octaprenyl-3-methyl-6-methoxy-1,4-benzoquinone + S-Adenosyl-L-homocysteine (R04990). Catalysed by demethylmenaquinone methyltransferase / 2-methoxy-6-polyprenyl-1,4-benzoquinol methylase: ubiE.
* D-Fructose <=> D-Fructose 6-phosphate. ATP + D-Fructose <=> ADP + D-Fructose 6-phosphate (R00760, EC 2.7.1.4). Catalysed by fructokinase: C7Y71_009720.
* Enzyme N6-(dihydrolipoyl)lysine + NAD+ <=> Enzyme N6-(lipoyl)lysine + NADH + H+ (R07618, EC 1.8.1.4). Catalysed by dihydrolipoyl dehydrogenase: lpdA.

## Other genes on the map
* C7Y71_000745: pyruvate, phosphate dikinase [K01006; EC 2.7.9.1]
* C7Y71_002130: acyltransferase [K12251; EC 3.5.1.53]

## Modules complete in this genome
* Lysine biosynthesis, DAP aminotransferase pathway, aspartate => lysine (M00527)
* Valine/isoleucine biosynthesis, pyruvate => valine / 2-oxobutanoate => isoleucine (M00019)
* Cysteine biosynthesis, serine => cysteine (M00021)
* Riboflavin biosynthesis, plants and bacteria, GTP => riboflavin/FMN/FAD (M00125)
* Histidine biosynthesis, PRPP => histidine (M00026)
* Leucine biosynthesis, 2-oxoisovalerate => 2-oxoisocaproate (M00432)
* dTDP-L-Rha biosynthesis, Glc-1P => dTDP-L-Rha (M00793)

## Related pathways
* Glycolysis / Gluconeogenesis; Citrate cycle (TCA cycle); Pentose phosphate pathway; Ascorbate and aldarate metabolism; Ubiquinone and other terpenoid-quinone biosynthesis; Arginine biosynthesis; Purine metabolism; Alanine, aspartate and glutamate metabolism; Glycine, serine and threonine metabolism; Monobactam biosynthesis; Cysteine and methionine metabolism; Valine, leucine and isoleucine degradation; Valine, leucine and isoleucine biosynthesis; Lysine biosynthesis; Histidine metabolism; Phenylalanine, tyrosine and tryptophan biosynthesis; Novobiocin biosynthesis; Cyanoamino acid metabolism; Starch and sucrose metabolism; Streptomycin biosynthesis; Polyketide sugar unit biosynthesis; Acarbose and validamycin biosynthesis; Glycerophospholipid metabolism; Glyoxylate and dicarboxylate metabolism; Butanoate metabolism; Riboflavin metabolism; Pantothenate and CoA biosynthesis; Porphyrin metabolism; Terpenoid backbone biosynthesis
